3,8-divinyl-chlorophyllide a biosynthesis II (anaerobic) in an organism or community that the file does not name
Subsystem of AOryzifermentans (Anna-cell/mimeco), a genome-scale metabolic model of an organism or community that the file does not name. It holds 3 reactions and 2 genes.

reaction | equation | compartment | EC | gene rule | PMID
Uroporphyrinogen-III carboxy-lyase | 4 H+ + UroporphyrinogenIII → 4 CO2 + CoproporphyrinogenIII | cytosol | 4.1.1.37 | WP_081461453.1 | -
coproporphyrinogen-III:S-adenosyl-L-methionine oxidoreductase(decarboxylating) | 2 S-Adenosyl-L-methionine + CoproporphyrinogenIII → 2 CO2 + 2 L-Methionine + ProtoporphyrinogenIX + 2 5'-Deoxyadenosine | cytosol | 1.3.98.3 | WP_063354748.1 | -
Uroporphyrinogen I carboxy-lyase | 4 H+ + UroporphyrinogenI → 4 CO2 + CoproporphyrinogenI | cytosol | 4.1.1.37 | WP_081461453.1 | -